De Novo Triacylglycerol Biosynthesis TG(18:0/22:5(7Z,10Z,13Z,16Z,19Z)/18:0) (SMP0018815, PW019690)

Organism: Homo sapiens
Category: Metabolic

Summary:
A triglyceride (TG, triacylglycerol, TAG, or triacylglyceride) is an ester derived from glycerol and three fatty acids. Triglycerides are the main constituents of body fat in humans and other animals, as well as vegetable fat. They are also present in the blood to enable the bidirectional transference of adipose fat and blood glucose from the liver, and are a major component of human skin oils. (Wikipedia) De novo biosynthesis of triglycerides is also known as the phosphatidic acid pathway, and it is mainly associated with the liver and adipose tissue. All membrane-localized enzymes are coloured dark green in the image. First, dihydroxyacetone phosphate (or glycerone phosphate) from glycolysis is used by the cytosolic enzyme glycerol-3-phosphate dehydrogenase [NAD(+)] to synthesize sn-glycerol 3-phosphate. Second, the mitochondrial outer membrane enzyme glycerol-3-phosphate acyltransferase esterifies an acyl-group to the sn-1 position of sn-glycerol 3-phosphate to form 1-acyl-sn-glycerol 3-phosphate (lysophosphatidic acid or LPA). The next three steps are localized to the endoplasmic reticulum membrane. The enzyme 1-acyl-sn-glycerol-3-phosphate acyltransferase converts LPA into phosphatidic acid (1,2-diacyl-sn-glycerol 3-phosphate) by esterifying an acyl-group to the sn-2 position of the glycerol backbone. Next, magnesium-dependent phosphatidate phosphatase catalyzes the conversion of phosphatidic acid into diacylglycerol. Last, the enzyme diacylglycerol O-acyltransferase synthesizes triacylglycerol from diacylglycerol and a fatty acyl-CoA.

Steps:
1. NADH + Dihydroxyacetone phosphate + Hydrogen Ion => NAD + Glycerol 3-phosphate; catalyst: Glycerol-3-phosphate dehydrogenase [NAD(+)], cytoplasmic (GPD1)
2. Stearoyl-CoA + Glycerol 3-phosphate => Coenzyme A + LPA(18:0/0:0); catalyst: Glycerol-3-phosphate acyltransferase 1, mitochondrial (GPAM)
3. Clupanodonoyl-CoA + LPA(18:0/0:0) => Coenzyme A + PA(18:0/22:5(7Z,10Z,13Z,16Z,19Z)); catalyst: 1-acyl-sn-glycerol-3-phosphate acyltransferase alpha (AGPAT1)
4. PA(18:0/22:5(7Z,10Z,13Z,16Z,19Z)) + Water => Phosphate + DG(18:0/22:5(7Z,10Z,13Z,16Z,19Z)/0:0); catalyst: Phosphatidate phosphatase LPIN1 (LPIN1)
5. Stearoyl-CoA + DG(18:0/22:5(7Z,10Z,13Z,16Z,19Z)/0:0) => Coenzyme A + TG(18:0/22:5(7Z,10Z,13Z,16Z,19Z)/18:0); catalyst: Diacylglycerol O-acyltransferase 1 (DGAT1)

Linked pathways:
Glycolysis via Dihydroxyacetone phosphate

Proteins:
Glycerol-3-phosphate acyltransferase 1, mitochondrial (GPAM, Q9HCL2); Glycerol-3-phosphate dehydrogenase [NAD(+)], cytoplasmic (GPD1, P21695); 1-acyl-sn-glycerol-3-phosphate acyltransferase alpha (AGPAT1, Q99943); Diacylglycerol O-acyltransferase 1 (DGAT1, O75907); Phosphatidate phosphatase LPIN1 (LPIN1, Q14693)

Metabolites:
Clupanodonoyl-CoA; Coenzyme A; DG(18:0/22:5(7Z,10Z,13Z,16Z,19Z)/0:0); Dihydroxyacetone phosphate; Glycerol 3-phosphate; Hydrogen Ion; LPA(18:0/0:0); NAD; NADH; PA(18:0/22:5(7Z,10Z,13Z,16Z,19Z)); Phosphate; Stearoyl-CoA; TG(18:0/22:5(7Z,10Z,13Z,16Z,19Z)/18:0); Water

References:
PMID 18238778, PMID 21873652, PMID 16214399, PMID 8944226, PMID 24549054, PMID 7772607, PMID 14702039, PMID 17974005